D-Glutamine and D-glutamate metabolism in Gemmiger sp. An50
Subsystem of 1965639.0 (lanl/friendlyNets), a genome-scale metabolic model of Gemmiger sp. An50. It holds 3 reactions and 3 genes.
The model file names no subsystems; reactions are grouped by the subsystem or pathway that their identifiers have in BiGG, VMH, KEGG or MetaCyc, so a group may be only a fragment of its pathway.

- UDP-MurNAc + ATP + L-Alanine → UDP-N-acetylmuramoyl-L-alanine + ADP + Phosphate + H+ in the cytosol. UDP-N-acetylmuramate:L-alanine ligase (ADP-forming) (EC 6.3.2.8), encoded by WP_087181598.1.
- D-Glutamate + ATP + UDP-N-acetylmuramoyl-L-alanine → ADP + Phosphate + H+ + UDP-N-acetylmuramoyl-L-alanyl-D-glutamate in the cytosol. UDP-N-acetylmuramoyl-L-alanine:D-glutamate ligase(ADP-forming) (EC 6.3.2.9), encoded by WP_087180210.1.
- L-Glutamate ⇌ D-Glutamate in the cytosol. glutamate racemase (EC 5.1.1.3), encoded by WP_087181885.1.